# Teichoic acid biosynthesis - Alteromonas stellipolaris LMG 21861
KEGG pathway asq00552
Organism: Alteromonas stellipolaris LMG 21861 (Prokaryotes > Bacteria > other Gammaproteobacteria > Alteromonas)
The steps and any description are KEGG's general ones. This genome's genes are matched to them by orthology.
Class: Metabolism > Glycan biosynthesis and metabolism

Teichoic acids (TAs) are a class of cell surface glycopolymers found in the cell wall of Gram-positive bacteria. They are anionic polymers consisting of glycerol phosphate (GroP) or ribitol phosphate (RboP) repeat units linked by phosphodiester bonds. There are two types of teichoic acids: wall teichoic acid (WTA), which is attached to peptidoglycan by a disaccharide linkage unit, and lipoteichoic acid (LTA), which is attached to the plasma membrane by the Glc-DAG anchor. The repat units of both WTA and LTA may further be modified by glycosyl residues and/or D-alanine esters, generating structural variations.

Reactions:
  di-trans,poly-cis-Undecaprenyl diphosphate => di-trans,poly-cis-Undecaprenyl phosphate. di-trans,poly-cis-Undecaprenyl diphosphate + H2O <=> di-trans,poly-cis-Undecaprenyl phosphate + Orthophosphate (R05627, EC 3.6.1.27). Catalysed by undecaprenyl-diphosphatase: AVL57_04725; undecaprenyl-diphosphatase: AVL57_02285.
  UDP-N-acetyl-D-glucosamine + di-trans,poly-cis-Undecaprenyl phosphate => N-Acetyl-alpha-D-glucosaminyl-diphospho-ditrans,octacis-undecaprenol. UDP-N-acetyl-D-glucosamine + di-trans,poly-cis-Undecaprenyl phosphate <=> N-Acetyl-alpha-D-glucosaminyl-diphospho-ditrans,octacis-undecaprenol + UMP (R12859, EC 2.7.8.33). Catalysed by UDP-GlcNAc:undecaprenyl-phosphate/decaprenyl-phosphate GlcNAc-1-phosphate transferase: AVL57_05855.
